Fructose and mannose metabolism in an organism or community that the file does not name
Subsystem of allOutput (diCenzo-GC/S_meliloti_pSymA_swapping), a genome-scale metabolic model of an organism or community that the file does not name. It holds 8 reactions and 11 genes.
The model file names no subsystems; reactions are grouped by the subsystem or pathway that their identifiers have in BiGG, VMH, KEGG or MetaCyc, so a group may be only a fragment of its pathway.

reaction | equation | compartment | EC | gene rule | PMID
rxn00640_c0: GDP:D-mannose-1-phosphate guanylyltransferase | D-Mannose1-phosphate + GDP <-> H+ + Phosphate + GDP-mannose | cytosol | 2.7.7.22 | Annotated_BL225C.CDS.12720 | -
rxn01761_c0: L-Rhamnose ketol-isomerase | L-Rhamnose <-> L-Rhamnulose | cytosol | 5.3.1.14 | Annotated_BL225C.CDS.7377 | -
rxn02161_c0: ATP:L-rhamnulose 1-phosphotransferase | ATP + L-Rhamnulose <-> ADP + L-Rhamnulose 1-phosphate | cytosol | 2.7.1.5 | Annotated_BL225C.CDS.12909 | -
rxn01621_c0: L-Rhamnulose-1-phosphate lactaldehyde-lyase | L-Rhamnulose 1-phosphate <-> Glycerone-phosphate + L-Lactaldehyde | cytosol | 4.1.2.19 | Annotated_BL225C.CDS.7378 and Annotated_BL225C.CDS.7378 | -
rxn01870_c0: D-Fructose 1-phosphate D-glyceraldehyde-3-phosphate-lyase | D-fructose-1-phosphate <-> Glycerone-phosphate + D-Glyceraldehyde | cytosol | 4.1.2.13 | Annotated_BL225C.CDS.12532 or Annotated_BL225C.CDS.13180 | -
rxn02161: ATP:L-rhamnulose 1-phosphotransferase | ATP + L-Rhamnulose <-> ADP + L-Rhamnulose 1-phosphate | cytosol | 2.7.1.5 | Annotated_BL225C.CDS.7385 | -
rxn00629_c0: D-Mannitol:NAD+ 2-oxidoreductase | NAD + D-Mannitol <-> NADH + H+ + D-Fructose | cytosol | 1.1.1.11, 1.1.1.124, 1.1.1.138 | Annotated_BL225C.CDS.9398 | -
rxn00634_c0: D-Glucitol:NAD+ 2-oxidoreductase | NAD + Sorbitol <-> NADH + H+ + D-Fructose | cytosol | 1.1.1.124, 1.1.1.138, 1.1.1.14 | Annotated_BL225C.CDS.11792 or Annotated_BL225C.CDS.10264 or Annotated_BL225C.CDS.8385 | -

Genes: Annotated_BL225C.CDS.12720, Annotated_BL225C.CDS.7377, Annotated_BL225C.CDS.12909, Annotated_BL225C.CDS.9398, Annotated_BL225C.CDS.11792, Annotated_BL225C.CDS.10264, Annotated_BL225C.CDS.8385, Annotated_BL225C.CDS.7378, Annotated_BL225C.CDS.12532, Annotated_BL225C.CDS.13180, Annotated_BL225C.CDS.7385